A KEGG organism pathway
Organism: Neisseria meningitidis 8013 (serogroup C) (Prokaryotes > Bacteria > Betaproteobacteria > Neisseria)
The steps and any description are KEGG's general ones. This genome's genes are matched to them by orthology.

[Reactions]
- L-Tyrosine <=> 3-(4-Hydroxyphenyl)pyruvate. L-Tyrosine + 2-Oxoglutarate <=> 3-(4-Hydroxyphenyl)pyruvate + L-Glutamate (R00734, EC 2.6.1.1, 2.6.1.57, 2.6.1.9). Catalysed by aspartate aminotransferase: aspC (NMV_1887); histidinol-phosphate aminotransferase: hisC (NMV_0802); aromatic-amino-acid transaminase: tyrB (NMV_0692).
- Prephenate => 3-(4-Hydroxyphenyl)pyruvate. Prephenate + NAD+ <=> 3-(4-Hydroxyphenyl)pyruvate + CO2 + NADH + H+ (R01728, EC 1.3.1.12). Catalysed by prephenate dehydrogenase: NMV_0483.

This pathway is Novobiocin biosynthesis - Neisseria meningitidis 8013 (serogroup C).
KEGG pathway nmt00401
Class: Metabolism > Biosynthesis of other secondary metabolites
